TCA cycle VI (Helicobacter) in an organism or community that the file does not name
Subsystem of filtered-Reactions.tbl (DriesClose/Validation-PaRMMoSaHN), a genome-scale metabolic model of an organism or community that the file does not name. It holds 8 reactions and 2 genes.

1. acetyl-CoA:oxaloacetate C-acetyltransferase (thioester-hydrolysing) (rxn00256_c0), EC 2.3.3.3, 2.3.3.16, 2.3.3.1, 4.1.3.7
   H2O + Acetyl-CoA + Oxaloacetate -> H+ + CoA + Citrate  (cytosol)
   Genes: BPNJPA_09110

2. citrate hydroxymutase (rxn00973_c0), EC 4.2.1.3, 4.2.1.4
   Citrate <-> Isocitrate  (cytosol)
   Genes: BPNJPA_03405

3. isocitrate hydro-lyase (cis-aconitate-forming) (rxn01388_c0), EC 4.2.1.3, 4.2.1.4
   Isocitrate <-> H2O + cis-Aconitate  (cytosol)
   Genes: BPNJPA_03405

4. citrate hydro-lyase (cis-aconitate-forming) (rxn00974_c0), EC 4.2.1.3, 4.2.1.4
   Citrate <-> H2O + cis-Aconitate  (cytosol)
   Genes: BPNJPA_03405

5. isocitrate hydro-lyase (cis-aconitate-forming) (rxn15280_c0), EC 4.2.1.3, 4.2.1.4
   D-threo-Isocitric acid <-> H2O + cis-Aconitate  (cytosol)
   Genes: BPNJPA_03405

6. isocitrate hydro-lyase (cis-aconitate-forming) (rxn15281_c0), EC 4.2.1.3, 4.2.1.4
   D-erythro-Isocitric acid <-> H2O + cis-Aconitate  (cytosol)
   Genes: BPNJPA_03405

7. citrate hydroxymutase (rxn15171_c0), EC 4.2.1.3, 4.2.1.4
   Citrate <-> D-threo-Isocitric acid  (cytosol)
   Genes: BPNJPA_03405

8. citrate hydroxymutase (rxn15172_c0), EC 4.2.1.3, 4.2.1.4
   Citrate <-> D-erythro-Isocitric acid  (cytosol)
   Genes: BPNJPA_03405

Genes: BPNJPA_09110, BPNJPA_03405